Cardiolipin Biosynthesis CL(22:5(7Z,10Z,13Z,16Z,19Z)/16:1(9Z)/22:6(4Z,7Z,10Z,13Z,16Z,19Z)/14:0) (SMP0690052)

Organism: Rattus norvegicus
Category: Metabolite Pathway / Metabolic

Description
Cardiolipin (CL) is an important component of the inner mitochondrial membrane where it constitutes about 20% of the total lipid composition. It is essential for the optimal function of numerous enzymes that are involved in mitochondrial energy metabolism (Wikipedia). Cardiolipin biosynthesis occurs mainly in the mitochondria, but there also exists an alternative synthesis route for CDP-diacylglycerol that takes place in the endoplasmic reticulum. This second route may supplement this pathway. All membrane-localized enzymes are coloured dark green in the image. First, dihydroxyacetone phosphate (or glycerone phosphate) from glycolysis is used by the cytosolic enzyme glycerol-3-phosphate dehydrogenase [NAD(+)] to synthesize sn-glycerol 3-phosphate. Second, the mitochondrial outer membrane enzyme glycerol-3-phosphate acyltransferase esterifies an acyl-group to the sn-1 position of sn-glycerol 3-phosphate to form 1-acyl-sn-glycerol 3-phosphate (lysophosphatidic acid or LPA). Third, the enzyme 1-acyl-sn-glycerol-3-phosphate acyltransferase converts LPA into phosphatidic acid (PA or 1,2-diacyl-sn-glycerol 3-phosphate) by esterifying an acyl-group to the sn-2 position of the glycerol backbone. PA is then transferred to the inner mitochondrial membrane to continue cardiolipin synthesis. Fourth, magnesium-dependent phosphatidate cytidylyltransferase catalyzes the conversion of PA into CDP-diacylglycerol. Fifth, CDP-diacylglycerol--glycerol-3-phosphate 3-phosphatidyltransferase synthesizes phosphatidylglycerophosphate (PGP). Sixth, phosphatidylglycerophosphatase and protein-tyrosine phosphatase dephosphorylates PGP to form phosphatidylglycerol (PG). Last, cardiolipin synthase catalyzes the synthesis of cardiolipin by transferring a phosphatidyl group from a second CDP-diacylglycerol to PG. It requires a divalent metal cation cofactor.

References
PMID 15057822, PMID 22673903, PMID 15489334, PMID 15632090